Glyoxylate and dicarboxylate metabolism in Campylobacter rectus
Subsystem of 203.100 (emmamglass/Bacterial_Pathogens_GENRE_Database), a genome-scale metabolic model of Campylobacter rectus. It holds 6 reactions and 17 genes.
The model file names no subsystems; reactions are grouped by the subsystem or pathway that their identifiers have in BiGG, VMH, KEGG or MetaCyc, so a group may be only a fragment of its pathway.
Identifiers like crx:CRECT_1008 are KEGG genes, often of other species, which seem to stand in for this genome's matching genes.

- 2-Phosphoglycolate + H2O -> Phosphate + Glycolate in the cytosol. Phosphoglycolate Phosphatase, Glyoxysomal (EC 3.1.3.18), encoded by crx:CRECT_1008 or crx:CRECT_0379.
- Glycolate + NAD <-> Glyoxalate + NADH + H+ in the cytosol. Glycolate dehydrogenase (NAD) (EC 1.1.1.26, 1.1.1.29, 1.1.99.14), encoded by crx:CRECT_2259.
- O2 + Glycolate -> H2O2 + Glyoxalate in the cytosol. (S)-2-Hydroxy-Acid Oxidase (EC 1.1.3.15), encoded by crx:CRECT_1827 or crx:CRECT_0817 or bts:Btus_1991.
- Tartrate -> H2O + Oxaloacetate in the cytosol. (R,R)-Tartrate Hydro-Lyase (Oxaloacetate-Forming) (EC 4.2.1.32), encoded by crx:CRECT_2016 or crx:CRECT_2015.
- H2O + 10-Formyltetrahydrofolate <-> Formate + H+ + Tetrahydrofolate in the cytosol. Formyltetrahydrofolate Hydrolase (EC 3.5.1.10), encoded by hdl:HALDL1_14705.
- Formate + NAD -> NADH + CO2 in the cytosol. Nad+ Oxidoreductase (EC 1.17.1.9, 1.2.1.2), encoded by crx:CRECT_0708 or crx:CRECT_0285 or crx:CRECT_0334 or crx:CRECT_1407 or crx:CRECT_1022 or crx:CRECT_0286 or crx:CRECT_0707 or crx:CRECT_1021.

Genes: crx:CRECT_2259, crx:CRECT_0708, crx:CRECT_0285, crx:CRECT_0334, crx:CRECT_1407, crx:CRECT_1022, crx:CRECT_0286, crx:CRECT_0707, crx:CRECT_1021, crx:CRECT_1008, crx:CRECT_0379, crx:CRECT_1827, crx:CRECT_0817, bts:Btus_1991, crx:CRECT_2016, crx:CRECT_2015, hdl:HALDL1_14705